548479.6 (emmamglass/ProbioticsAndWomensHealth): Histidine metabolism
Organism: Mobiluncus curtisii ATCC 43063
10 reactions and 11 genes.
The model file names no subsystems; reactions are grouped by the subsystem or pathway that their identifiers have in BiGG, VMH, KEGG or MetaCyc, so a group may be only a fragment of its pathway.
Gene identifiers with a prefix, such as mcu:HMPREF0573_11698, appear to be sequence matches in KEGG and can belong to other species.

1. Phosphoribosyladenosine Triphosphate:Pyrophosphate Phosphoribosyltransferase (rxn19213_c), EC 2.4.2.17
   ATP + PRPP -> Phosphoribosyl-ATP + PPi + H+  (cytosol)
   Genes: mcu:HMPREF0573_11698

2. Phosphoribosyl-Atp Pyrophosphatase (rxn19898_c), EC 3.6.1.31
   H2O + Phosphoribosyl-ATP -> PPi + 2 H+ + Phosphoribosyl-AMP  (cytosol)
   Genes: mcu:HMPREF0573_11699

3. 1-(5-phospho-D-ribosyl)-AMP 1,6-hydrolase (rxn30697_c), EC 3.5.4.19
   Phosphoribosyl-AMP + H2O <-> phosphoribosylformiminoaicar-phosphate  (cytosol)
   Genes: mcu:HMPREF0573_11660

4. 1-(5-Phosphoribosyl)-5-[(5-Phosphoribosylamino)Methylideneamino]Imidazole-4-Carboxamide Ketol-Isomerase (rxn20608_c), EC 5.3.1.16
   phosphoribosylformiminoaicar-phosphate <-> phosphoribulosylformimino-AICAR-phosphate  (cytosol)
   Genes: mta:Moth_2032

5. GLUTAMIDOTRANS-RXN (rxn19830_c), EC 2.4.2.-, 4.1.3.-, 4.3.2.10
   phosphoribulosylformimino-AICAR-phosphate + L-Glutamine -> D-erythro-imidazol-glycerol-phosphate + L-Glutamate + H+ + AICAR  (cytosol)
   Genes: mcu:HMPREF0573_11659 or rsy:RSUY_05230 or mcu:HMPREF0573_11849

6. 5-Amino-2-oxopentanoate:2-oxoglutarate aminotransferase (rxn38148_c), EC 2.6.1.9
   imidazole acetol-phosphate + L-Glutamate <-> 2-Oxoglutarate + L-histidinol-phosphate  (cytosol)
   Genes: mcu:HMPREF0573_11852

7. HISTIDPHOS-RXN (rxn30698_c), EC 3.1.3.15
   L-histidinol-phosphate + H2O -> L-Histidinol + Phosphate  (cytosol)
   Genes: mcu:HMPREF0573_10396

8. Histidinol dehydrogenase (rxn19896_c), EC 1.1.1.23
   NAD + L-Histidinol <-> NADH + H+ + L-Histidinal  (cytosol)
   Genes: mcu:HMPREF0573_11853

9. Histidinal dehydrogenase (rxn19892_c), EC 1.1.1.23
   L-Histidinal + H2O + NAD <-> L-Histidine + NADH + 2 H+  (cytosol)
   Genes: mcu:HMPREF0573_11853

10. D-erythro-1-(Imidazol-4-yl)glycerol 3-phosphate hydro-lyase (rxn30708_c), EC 4.2.1.19
   D-erythro-imidazol-glycerol-phosphate -> H2O + imidazole acetol-phosphate  (cytosol)
   Genes: mcu:HMPREF0573_11851